Organism: Homo sapiens
Category: Metabolic

Summary
A triglyceride (TG, triacylglycerol, TAG, or triacylglyceride) is an ester derived from glycerol and three fatty acids. Triglycerides are the main constituents of body fat in humans and other animals, as well as vegetable fat. They are also present in the blood to enable the bidirectional transference of adipose fat and blood glucose from the liver, and are a major component of human skin oils. (Wikipedia) De novo biosynthesis of triglycerides is also known as the phosphatidic acid pathway, and it is mainly associated with the liver and adipose tissue. All membrane-localized enzymes are coloured dark green in the image. First, dihydroxyacetone phosphate (or glycerone phosphate) from glycolysis is used by the cytosolic enzyme glycerol-3-phosphate dehydrogenase [NAD(+)] to synthesize sn-glycerol 3-phosphate. Second, the mitochondrial outer membrane enzyme glycerol-3-phosphate acyltransferase esterifies an acyl-group to the sn-1 position of sn-glycerol 3-phosphate to form 1-acyl-sn-glycerol 3-phosphate (lysophosphatidic acid or LPA). The next three steps are localized to the endoplasmic reticulum membrane. The enzyme 1-acyl-sn-glycerol-3-phosphate acyltransferase converts LPA into phosphatidic acid (1,2-diacyl-sn-glycerol 3-phosphate) by esterifying an acyl-group to the sn-2 position of the glycerol backbone. Next, magnesium-dependent phosphatidate phosphatase catalyzes the conversion of phosphatidic acid into diacylglycerol. Last, the enzyme diacylglycerol O-acyltransferase synthesizes triacylglycerol from diacylglycerol and a fatty acyl-CoA.

Proteins
Glycerol-3-phosphate acyltransferase 1, mitochondrial (GPAM, Q9HCL2); Glycerol-3-phosphate dehydrogenase [NAD(+)], cytoplasmic (GPD1, P21695); 1-acyl-sn-glycerol-3-phosphate acyltransferase alpha (AGPAT1, Q99943); Diacylglycerol O-acyltransferase 1 (DGAT1, O75907); Phosphatidate phosphatase LPIN1 (LPIN1, Q14693)

Metabolites
Coenzyme A; DG(i-19:0/21:0/0:0); Dihydroxyacetone phosphate; Glycerol 3-phosphate; Heneicosanoyl-CoA; Hydrogen Ion; Isononadecanoyl-CoA; LPA(i-19:0/0:0); NAD; NADH; PA(i-19:0/21:0); Phosphate; TG(i-19:0/21:0/13:0); Tridecanoyl-CoA; Water

Steps
1. NADH + Dihydroxyacetone phosphate + Hydrogen Ion => NAD + Glycerol 3-phosphate; catalysed by Glycerol-3-phosphate dehydrogenase [NAD(+)], cytoplasmic (GPD1)
2. Isononadecanoyl-CoA + Glycerol 3-phosphate => Coenzyme A + LPA(i-19:0/0:0); catalysed by Glycerol-3-phosphate acyltransferase 1, mitochondrial (GPAM)
3. Heneicosanoyl-CoA + LPA(i-19:0/0:0) => Coenzyme A + PA(i-19:0/21:0); catalysed by 1-acyl-sn-glycerol-3-phosphate acyltransferase alpha (AGPAT1)
4. Water + PA(i-19:0/21:0) => DG(i-19:0/21:0/0:0) + Phosphate; catalysed by Phosphatidate phosphatase LPIN1 (LPIN1)
5. Tridecanoyl-CoA + DG(i-19:0/21:0/0:0) => Coenzyme A + TG(i-19:0/21:0/13:0); catalysed by Diacylglycerol O-acyltransferase 1 (DGAT1)

Linked pathways
Glycolysis via Dihydroxyacetone phosphate

References
PMID 18238778, PMID 21873652, PMID 16214399, PMID 8944226, PMID 24549054, PMID 7772607, PMID 14702039, PMID 17974005

Pathway: De Novo Triacylglycerol Biosynthesis TG(i-19:0/21:0/13:0) (SMP0039618, PW040522)